# Cardiolipin Biosynthesis CL(i-14:0/a-15:0/i-24:0/i-14:0) (SMP0061469, PW062421)

Organism: Homo sapiens
Category: Disease

## Description
Cardiolipin (CL) is an important component of the inner mitochondrial membrane where it constitutes about 20% of the total lipid composition. It is essential for the optimal function of numerous enzymes that are involved in mitochondrial energy metabolism. (Wikipedia) Cardiolipin biosynthesis occurs mainly in the mitochondria, but there also exists an alternative synthesis route for CDP-diacylglycerol that takes place in the endoplasmic reticulum. This second route may supplement this pathway. All membrane-localized enzymes are coloured dark green in the image. First, dihydroxyacetone phosphate (or glycerone phosphate) from glycolysis is used by the cytosolic enzyme glycerol-3-phosphate dehydrogenase [NAD(+)] to synthesize sn-glycerol 3-phosphate. Second, the mitochondrial outer membrane enzyme glycerol-3-phosphate acyltransferase esterifies an acyl-group to the sn-1 position of sn-glycerol 3-phosphate to form 1-acyl-sn-glycerol 3-phosphate (lysophosphatidic acid or LPA). Third, the enzyme 1-acyl-sn-glycerol-3-phosphate acyltransferase converts LPA into phosphatidic acid (PA or 1,2-diacyl-sn-glycerol 3-phosphate) by esterifying an acyl-group to the sn-2 position of the glycerol backbone. PA is then transferred to the inner mitochondrial membrane to continue cardiolipin synthesis. Fourth, magnesium-dependent phosphatidate cytidylyltransferase catalyzes the conversion of PA into CDP-diacylglycerol. Fifth, CDP-diacylglycerol--glycerol-3-phosphate 3-phosphatidyltransferase synthesizes phosphatidylglycerophosphate (PGP). Sixth, phosphatidylglycerophosphatase and protein-tyrosine phosphatase dephosphorylates PGP to form phosphatidylglycerol (PG). Last, cardiolipin synthase catalyzes the synthesis of cardiolipin by transferring a phosphatidyl group from a second CDP-diacylglycerol to PG. It requires a divalent metal cation cofactor. Newly synthesized cardiolipins undergo remodeling, a process carried out by the enzyme tafazzin. A mutated tafazzin gene disrupts this post-synthetic remodeling and causes Barth syndrome (BTHS), an X-linked human disease (PMID: 16973164). BTHS patients seem to lack acyl specificity and consequently, many potential cardiolipin species can exist (PMID: 16226238).

## Steps
1. NADH + Dihydroxyacetone phosphate + Hydrogen Ion => NAD + Glycerol 3-phosphate; catalysed by Glycerol-3-phosphate dehydrogenase [NAD(+)], cytoplasmic (GPD1)
2. Isotetradecanoyl-CoA + Glycerol 3-phosphate => Coenzyme A + LPA(i-14:0/0:0); catalysed by Glycerol-3-phosphate acyltransferase 1, mitochondrial (GPAM)
3. LPA(i-14:0/0:0) + Anteisopentadecanoyl-CoA => Coenzyme A + PA(i-14:0/a-15:0); catalysed by 1-acyl-sn-glycerol-3-phosphate acyltransferase epsilon (AGPAT5)
4. Cytidine triphosphate + PA(i-14:0/a-15:0) => CDP-DG(i-14:0/a-15:0) + Pyrophosphate; catalysed by Phosphatidate cytidylyltransferase 2 (CDS2); EC 2.7.7.41
5. CDP-DG(i-14:0/a-15:0) + Glycerol 3-phosphate => Cytidine monophosphate + PGP(i-14:0/a-15:0); catalysed by CDP-diacylglycerol--glycerol-3-phosphate 3-phosphatidyltransferase, mitochondrial (PGS1); EC 2.7.8.5
6. Water + PGP(i-14:0/a-15:0) => PG(i-14:0/a-15:0) + Phosphate; catalysed by Phosphatidylglycerophosphatase and protein-tyrosine phosphatase 1 (PTPMT1)
7. PG(i-14:0/a-15:0) + CDP-DG(i-24:0/i-14:0) => Cytidine monophosphate + CL(i-14:0/a-15:0/i-24:0/i-14:0); catalysed by Cardiolipin synthase (CRLS1)

## Linked pathways
Glycolysis via Dihydroxyacetone phosphate

## Proteins
Phosphatidate cytidylyltransferase 2 (CDS2, O95674); Cardiolipin synthase (CRLS1, Q9UJA2); CDP-diacylglycerol--glycerol-3-phosphate 3-phosphatidyltransferase, mitochondrial (PGS1, Q32NB8); Glycerol-3-phosphate acyltransferase 1, mitochondrial (GPAM, Q9HCL2); Glycerol-3-phosphate dehydrogenase [NAD(+)], cytoplasmic (GPD1, P21695); Phosphatidylglycerophosphatase and protein-tyrosine phosphatase 1 (PTPMT1, Q8WUK0); 1-acyl-sn-glycerol-3-phosphate acyltransferase epsilon (AGPAT5, Q9NUQ2)

## Metabolites
Anteisopentadecanoyl-CoA; CDP-DG(i-14:0/a-15:0); CDP-DG(i-24:0/i-14:0); CL(i-14:0/a-15:0/i-24:0/i-14:0); Coenzyme A; Cytidine monophosphate; Cytidine triphosphate; Dihydroxyacetone phosphate; Glycerol 3-phosphate; Hydrogen Ion; Isotetradecanoyl-CoA; LPA(i-14:0/0:0); NAD; NADH; PA(i-14:0/a-15:0); PG(i-14:0/a-15:0); PGP(i-14:0/a-15:0); Phosphate; Pyrophosphate; Water

## References
PMID 16678169, PMID 21173190, PMID 22409430, PMID 18238778, PMID 16460752, PMID 24549054, PMID 7772607, PMID 14702039, PMID 17974005